Transport in Lachnospiraceae bacterium hRUG904 / Clostridiales bacterium RUG495 / [Clostridium] sp. CAG:127 (metagenomic species pangenome msp_0039)
Subsystem of Gut microbiome atlas model msp_0039, a genome-scale metabolic model of Lachnospiraceae bacterium hRUG904 / Clostridiales bacterium RUG495 / [Clostridium] sp. CAG:127 (metagenomic species pangenome msp_0039). It holds 170 reactions.
The model file names no subsystems; reactions are grouped by the subsystem or pathway that their identifiers have in BiGG, VMH, KEGG or MetaCyc, so a group may be only a fragment of its pathway.

- Cl- [boundary] <=> Cl- [cytosol]. t_Cl, no gene assigned.
- Sulfate [boundary] <=> Sulfate [cytosol]. t_Sulfate, no gene assigned.
- Cu2+ [boundary] <=> Cu2+ [cytosol]. t_Cu2+, no gene assigned.
- Mg [boundary] <=> Mg [cytosol]. t_Mg, no gene assigned.
- Ca2+ [boundary] <=> Ca2+ [cytosol]. t_Ca2+, no gene assigned.
- NH3 [boundary] <=> NH3 [cytosol]. t_NH3, no gene assigned.
- H2O [boundary] <=> H2O [cytosol]. t_H2O, no gene assigned.
- Biomass [boundary] <=> Biomass [cytosol]. t_Biomass, no gene assigned.
- Butyrate [boundary] <=> Butyrate [cytosol]. t_Butyrate, no gene assigned.
- D-Lactate [boundary] <=> D-Lactate [cytosol]. t_D-Lactate, no gene assigned.
- Ethanol [boundary] <=> Ethanol [cytosol]. t_Ethanol, no gene assigned.
- Formate [boundary] <=> Formate [cytosol]. t_Formate, no gene assigned.
- H2 [boundary] <=> H2 [cytosol]. t_H2, no gene assigned.
- L-Lactate [boundary] <=> L-Lactate [cytosol]. t_L-Lactate, no gene assigned.
- Nitrite [boundary] <=> Nitrite [cytosol]. t_Nitrite, no gene assigned.
- Phosphate [boundary] <=> Phosphate [cytosol]. t_Phosphate, no gene assigned.
- Propionate [boundary] <=> Propionate [cytosol]. t_Propionate, no gene assigned.
- O2 [boundary] <=> O2 [cytosol]. t_O2, no gene assigned.
- D-Glucose [boundary] <=> D-Glucose [cytosol]. t_D-Glucose, no gene assigned.
- CO2 [boundary] <=> CO2 [cytosol]. t_CO2, no gene assigned.
- Acetate [boundary] <=> Acetate [cytosol]. t_Acetate, no gene assigned.
- Succinate [boundary] <=> Succinate [cytosol]. t_Succinate, no gene assigned.
- (S,S)-2,3-Butanediol [boundary] <=> (S,S)-2,3-Butanediol [cytosol]. t_(S,S)-2,3-Butanediol, no gene assigned.
- BDOH [boundary] <=> BDOH [cytosol]. t_BDOH, no gene assigned.
- H2S [boundary] <=> H2S [cytosol]. t_H2S, no gene assigned.
- Fe2+ [boundary] <=> Fe2+ [cytosol]. t_Fe2, no gene assigned.
- fe3 [boundary] <=> fe3 [cytosol]. t_fe3, no gene assigned.
- Acetaldehyde [boundary] <=> Acetaldehyde [cytosol]. t_Acetaldehyde, no gene assigned.
- Adenosine [boundary] <=> Adenosine [cytosol]. t_Adenosine, no gene assigned.
- AMP [boundary] <=> AMP [cytosol]. t_AMP, no gene assigned.
- Amylotriose [boundary] <=> Amylotriose [cytosol]. t_Amylotriose, no gene assigned.
- BIOT [boundary] <=> BIOT [cytosol]. t_BIOT, no gene assigned.
- Choline [boundary] <=> Choline [cytosol]. t_Choline, no gene assigned.
- Cytidine [boundary] <=> Cytidine [cytosol]. t_Cytidine, no gene assigned.
- Cytosine [boundary] <=> Cytosine [cytosol]. t_Cytosine, no gene assigned.
- D-Alanine [boundary] <=> D-Alanine [cytosol]. t_DAlanine, no gene assigned.
- Deoxyadenosine [boundary] <=> Deoxyadenosine [cytosol]. t_Deoxyadenosine, no gene assigned.
- Deoxycytidine [boundary] <=> Deoxycytidine [cytosol]. t_Deoxycytidine, no gene assigned.
- Deoxyguanosine [boundary] <=> Deoxyguanosine [cytosol]. t_Deoxyguanosine, no gene assigned.
- Deoxyinosine [boundary] <=> Deoxyinosine [cytosol]. t_Deoxyinosine, no gene assigned.
- Deoxyuridine [boundary] <=> Deoxyuridine [cytosol]. t_Deoxyuridine, no gene assigned.
- D-Ribose [boundary] <=> D-Ribose [cytosol]. t_DRibose, no gene assigned.
- D-Serine [boundary] <=> D-Serine [cytosol]. t_DSerine, no gene assigned.
- GLUM [boundary] <=> GLUM [cytosol]. t_GLUM, no gene assigned.
- Glycerol [boundary] <=> Glycerol [cytosol]. t_Glycerol, no gene assigned.
- GSH [boundary] <=> GSH [cytosol]. t_GSH, no gene assigned.
- Guanine [boundary] <=> Guanine [cytosol]. t_Guanine, no gene assigned.
- H2S2O3 [boundary] <=> H2S2O3 [cytosol]. t_H2S2O3, no gene assigned.
- Heme [boundary] <=> Heme [cytosol]. t_Heme, no gene assigned.
- Homocysteine [boundary] <=> Homocysteine [cytosol]. t_Homocysteine, no gene assigned.
- HYXN [boundary] <=> HYXN [cytosol]. t_HYXN, no gene assigned.
- Inosine [boundary] <=> Inosine [cytosol]. t_Inosine, no gene assigned.
- LACT [boundary] <=> LACT [cytosol]. t_LACT, no gene assigned.
- L-Alanine [boundary] <=> L-Alanine [cytosol]. t_LAlanine, no gene assigned.
- L-Arabinose [boundary] <=> L-Arabinose [cytosol]. t_LArabinose, no gene assigned.
- L-Arginine [boundary] <=> L-Arginine [cytosol]. t_LArginine, no gene assigned.
- L-Asparagine [boundary] <=> L-Asparagine [cytosol]. t_LAsparagine, no gene assigned.
- L-Aspartate [boundary] <=> L-Aspartate [cytosol]. t_LAspartate, no gene assigned.
- L-Cysteine [boundary] <=> L-Cysteine [cytosol]. t_LCysteine, no gene assigned.
- L-Glutamate [boundary] <=> L-Glutamate [cytosol]. t_LGlutamate, no gene assigned.
- L-Glutamine [boundary] <=> L-Glutamine [cytosol]. t_LGlutamine, no gene assigned.
- L-Histidine [boundary] <=> L-Histidine [cytosol]. t_LHistidine, no gene assigned.
- L-Inositol [boundary] <=> L-Inositol [cytosol]. t_LInositol, no gene assigned.
- L-Isoleucine [boundary] <=> L-Isoleucine [cytosol]. t_LIsoleucine, no gene assigned.
- L-Leucine [boundary] <=> L-Leucine [cytosol]. t_LLeucine, no gene assigned.
- L-Lysine [boundary] <=> L-Lysine [cytosol]. t_LLysine, no gene assigned.
- L-Methionine [boundary] <=> L-Methionine [cytosol]. t_LMethionine, no gene assigned.
- L-Phenylalanine [boundary] <=> L-Phenylalanine [cytosol]. t_LPhenylalanine, no gene assigned.
- L-Threonine [boundary] <=> L-Threonine [cytosol]. t_LThreonine, no gene assigned.
- L-Tryptophan [boundary] <=> L-Tryptophan [cytosol]. t_LTryptophan, no gene assigned.
- L-Tyrosine [boundary] <=> L-Tyrosine [cytosol]. t_LTyrosine, no gene assigned.
- L-Valine [boundary] <=> L-Valine [cytosol]. t_LValine, no gene assigned.
- Maltose [boundary] <=> Maltose [cytosol]. t_Maltose, no gene assigned.
- Niacin [boundary] <=> Niacin [cytosol]. t_Niacin, no gene assigned.
- Ornithine [boundary] <=> Ornithine [cytosol]. t_Ornithine, no gene assigned.
- PPi [boundary] <=> PPi [cytosol]. t_PPi, no gene assigned.
- Pyridoxol [boundary] <=> Pyridoxol [cytosol]. t_Pyridoxol, no gene assigned.
- XAN [boundary] <=> XAN [cytosol]. t_XAN, no gene assigned.
- 1,3-Propanediol [boundary] <=> 1,3-Propanediol [cytosol]. t_1,3Propanediol, no gene assigned.
- 5'-Deoxyadenosine [boundary] <=> 5'-Deoxyadenosine [cytosol]. t_5Deoxyadenosine, no gene assigned.
- Acetoacetate [boundary] <=> Acetoacetate [cytosol]. t_Acetoacetate, no gene assigned.
- BET [boundary] <=> BET [cytosol]. t_BET, no gene assigned.
- Calomide [boundary] <=> Calomide [cytosol]. t_Calomide, no gene assigned.
- Cbl [boundary] <=> Cbl [cytosol]. t_Cbl, no gene assigned.
- Citrate [boundary] <=> Citrate [cytosol]. t_Citrate, no gene assigned.
- Cys-Gly [boundary] <=> Cys-Gly [cytosol]. t_CysGly, no gene assigned.
- Dulcose [boundary] <=> Dulcose [cytosol]. t_Dulcose, no gene assigned.
- Glycine [boundary] <=> Glycine [cytosol]. t_Glycine, no gene assigned.
- Glycolaldehyde [boundary] <=> Glycolaldehyde [cytosol]. t_Glycolaldehyde, no gene assigned.
- L-Proline [boundary] <=> L-Proline [cytosol]. t_LProline, no gene assigned.
- Maltohexaose [boundary] <=> Maltohexaose [cytosol]. t_Maltohexaose, no gene assigned.
- Methanol [boundary] <=> Methanol [cytosol]. t_Methanol, no gene assigned.
- N-Acetyl-D-glucosamine [boundary] <=> N-Acetyl-D-glucosamine [cytosol]. t_NAcetylDglucosamine, no gene assigned.
- PM [boundary] <=> PM [cytosol]. t_PM, no gene assigned.
- Putrescine [boundary] <=> Putrescine [cytosol]. t_Putrescine, no gene assigned.
- Pyridoxal [boundary] <=> Pyridoxal [cytosol]. t_Pyridoxal, no gene assigned.
- Riboflavin [boundary] <=> Riboflavin [cytosol]. t_Riboflavin, no gene assigned.
- Sorbitol [boundary] <=> Sorbitol [cytosol]. t_Sorbitol, no gene assigned.
- Spermidine [boundary] <=> Spermidine [cytosol]. t_Spermidine, no gene assigned.
- Sucrose [boundary] <=> Sucrose [cytosol]. t_Sucrose, no gene assigned.
- Taurine [boundary] <=> Taurine [cytosol]. t_Taurine, no gene assigned.
- Thiamin [boundary] <=> Thiamin [cytosol]. t_Thiamin, no gene assigned.
- Thymidine [boundary] <=> Thymidine [cytosol]. t_Thymidine, no gene assigned.
- Thyminose [boundary] <=> Thyminose [cytosol]. t_Thyminose, no gene assigned.
- Uracil [boundary] <=> Uracil [cytosol]. t_Uracil, no gene assigned.
- Uridine [boundary] <=> Uridine [cytosol]. t_Uridine, no gene assigned.
- Mn2+ [boundary] <=> Mn2+ [cytosol]. t_Mn2+, no gene assigned.
- Formaldehyde [boundary] <=> Formaldehyde [cytosol]. t_Formaldehyde, no gene assigned.
- Fumarate [boundary] <=> Fumarate [cytosol]. t_Fumarate, no gene assigned.
- Oxidized glutathione [boundary] <=> Oxidized glutathione [cytosol]. t_Oxidized glutathione, no gene assigned.
- Adenine [boundary] <=> Adenine [cytosol]. t_Adenine, no gene assigned.
- Nicotinamide [boundary] <=> Nicotinamide [cytosol]. t_Nicotinamide, no gene assigned.
- 4-Hydroxybenzoate [boundary] <=> 4-Hydroxybenzoate [cytosol]. t_4-Hydroxybenzoate, no gene assigned.
- Co2+ [boundary] <=> Co2+ [cytosol]. t_Co2+, no gene assigned.
- D-Glutamate [boundary] <=> D-Glutamate [cytosol]. t_D-Glutamate, no gene assigned.
- Nitrate [boundary] <=> Nitrate [cytosol]. t_Nitrate, no gene assigned.
- Chorismate [boundary] <=> Chorismate [cytosol]. t_Chorismate, no gene assigned.
- Folate [boundary] <=> Folate [cytosol]. t_Folate, no gene assigned.
- N-Acetyl-D-mannosamine [boundary] <=> N-Acetyl-D-mannosamine [cytosol]. t_N-Acetyl-D-mannosamine, no gene assigned.
- Siroheme [boundary] <=> Siroheme [cytosol]. t_Siroheme, no gene assigned.
- Selenate [boundary] <=> Selenate [cytosol]. t_Selenate, no gene assigned.
- Menaquinone 7 [boundary] <=> Menaquinone 7 [cytosol]. t_Menaquinone 7, no gene assigned.
- NADH [cytosol] + 5 H+ [cytosol] + Menaquinone 7 [cytosol] => NAD [cytosol] + mql7 [cytosol] + 4 H+ [extracellularC]. NADH dehydrogenase (menaquinone-7 & 4 protons) (EC 1.6.5.3), no gene assigned.
- 3 mql7 [cytosol] + 2 H+ [extracellular] + Nitrite [extracellular] => 3 Menaquinone 7 [cytosol] + NH3 [extracellular] + 2 H2O [extracellular]. Nitrite Reductase (EC 1.7.2.2), no gene assigned.
- NADH [cytosol] + 3 H+ [cytosol] + Menaquinone 7 [cytosol] => NAD [cytosol] + mql7 [cytosol] + 2 H+ [extracellularC]. NADH dehydrogenase (Menaquinone 7 & 2 protons), no gene assigned.
- 2-Demethylmenaquinone 8 [boundary] <=> 2-Demethylmenaquinone 8 [cytosol]. t_2-Demethylmenaquinone 8, no gene assigned.
- NADH [cytosol] + 2-Demethylmenaquinone 8 [cytosol] + H+ [extracellularC] => NAD [cytosol] + 2-Demethylmenaquinol 8 [cytosol]. NADH dehydrogenase (demethylmenaquinone-8 & 3 protons) (periplasm) (EC 1.6.5.3), no gene assigned.
- NADH [cytosol] + 3.8 H+ [cytosol] + 2-Demethylmenaquinone 8 [cytosol] => NAD [cytosol] + 2-Demethylmenaquinol 8 [cytosol] + 2.8 H+ [extracellularC]. NADH dehydrogenase (demethylmenaquinone-8 & 2.8 protons) (EC 1.6.5.3), no gene assigned.
- Menaquinone 8 [boundary] <=> Menaquinone 8 [cytosol]. t_Menaquinone 8, no gene assigned.
- NADH [cytosol] + 4 H+ [cytosol] + Menaquinone 8 [cytosol] => NAD [cytosol] + Menaquinol 8 [cytosol] + 3 H+ [extracellularC]. NADH dehydrogenase (menaquinone-8 & 3 protons) (periplasm) (EC 1.6.5.3), no gene assigned.
- NADH [cytosol] + 3 H+ [cytosol] + Menaquinone 8 [cytosol] => NAD [cytosol] + Menaquinol 8 [cytosol] + 2 H+ [extracellularC]. NADH dehydrogenase (menaquinone-8 & 2 protons) (EC 1.6.5.3), no gene assigned.
- Ubiquinone-8 [boundary] <=> Ubiquinone-8 [cytosol]. t_Ubiquinone-8, no gene assigned.
- 2-Oxobutyrate [boundary] <=> 2-Oxobutyrate [cytosol]. t_2-Oxobutyrate, no gene assigned.
- 3MOP [boundary] <=> 3MOP [cytosol]. t_3MOP, no gene assigned.
- ABEE [boundary] <=> ABEE [cytosol]. t_ABEE, no gene assigned.
- Neu5Ac [boundary] <=> Neu5Ac [cytosol]. t_Neu5Ac, no gene assigned.
- Glycerol-3-phosphate [boundary] <=> Glycerol-3-phosphate [cytosol]. t_Glycerol-3-phosphate, no gene assigned.
- H+ [boundary] <=> H+ [cytosol]. t_H+, no gene assigned.
- indol [boundary] <=> indol [cytosol]. t_indol, no gene assigned.
- Nicotinamide ribonucleotide [boundary] <=> Nicotinamide ribonucleotide [cytosol]. t_Nicotinamide ribonucleotide, no gene assigned.
- PAN [boundary] <=> PAN [cytosol]. t_PAN, no gene assigned.
- Pyridoxal phosphate [boundary] <=> Pyridoxal phosphate [cytosol]. t_Pyridoxal phosphate, no gene assigned.
- Zn2+ [boundary] <=> Zn2+ [cytosol]. t_Zn2+, no gene assigned.
- 1,2-Diacyl-sn-glycerol dioctadecanoyl [boundary] <=> 1,2-Diacyl-sn-glycerol dioctadecanoyl [cytosol]. t_1,2-Diacyl-sn-glycerol dioctadecanoyl, no gene assigned.
- meso-2,6-Diaminopimelate [boundary] <=> meso-2,6-Diaminopimelate [cytosol]. t_meso-2,6-Diaminopimelate, no gene assigned.
- L-Serine [boundary] <=> L-Serine [cytosol]. t_L-Serine, no gene assigned.
- D-Fructose [boundary] <=> D-Fructose [cytosol]. t_D-Fructose, no gene assigned.
- D-Mannose [boundary] <=> D-Mannose [cytosol]. t_D-Mannose, no gene assigned.
- D-Mannitol [boundary] <=> D-Mannitol [cytosol]. t_D-Mannitol, no gene assigned.
- beta D-Galactose [boundary] <=> beta D-Galactose [cytosol]. t_beta D-Galactose, no gene assigned.
- L-Fucose [boundary] <=> L-Fucose [cytosol]. t_L-Fucose, no gene assigned.
- Arabinan [boundary] <=> Arabinan [cytosol]. t_Arabinan, no gene assigned.
- Starch [boundary] <=> Starch [cytosol]. t_Starch, no gene assigned.
- octanoate [boundary] <=> octanoate [cytosol]. t_octanoate, no gene assigned.
- Melibiose [boundary] <=> Melibiose [cytosol]. t_Melibiose, no gene assigned.
- Linolenate [boundary] <=> Linolenate [cytosol]. t_Linolenate, no gene assigned.
- Amylose [boundary] <=> Amylose [cytosol]. t_Amylose, no gene assigned.
- Linoleate [boundary] <=> Linoleate [cytosol]. t_Linoleate, no gene assigned.
- Melitose [boundary] <=> Melitose [cytosol]. t_Raffinose_Melitose, no gene assigned.
- Isovaleric acid [boundary] <=> Isovaleric acid [cytosol]. t_Isovaleric_acid, no gene assigned.
- H2O2 [boundary] <=> H2O2 [cytosol]. t_H2O2, no gene assigned.
- NO [boundary] <=> NO [cytosol]. t_Nitric_oxide, no gene assigned.
- NADH [cytosol] + 4 H+ [cytosol] + Ubiquinone-8 [cytosol] => NAD [cytosol] + Ubiquinol-8 [cytosol] + 3 H+ [extracellularC]. NADH dehydrogenase (ubiquinone-8 & 3 protons) (periplasm) (EC 1.6.5.3), no gene assigned.
- QH2 [cytosol] => Q [cytosol] + 2 H+ [extracellularC]. NADH:ubiquinone oxidoreductase (EC 1.6.5.3, 1.6.99.3), no gene assigned.
- NADH [cytosol] + 5 H+ [cytosol] + Ubiquinone-8 [cytosol] => NAD [cytosol] + Ubiquinol-8 [cytosol] + 4 H+ [extracellularC]. NADH dehydrogenase (ubiquinone-8 & 4 protons) (EC 1.6.5.3), no gene assigned.
- NADH [cytosol] + 4.5 H+ [cytosol] + Ubiquinone-8 [cytosol] => NAD [cytosol] + Ubiquinol-8 [cytosol] + 3.5 H+ [extracellularC]. NADH dehydrogenase (ubiquinone-8 & 3.5 protons) (EC 1.6.5.3), no gene assigned.
- Sulfite [boundary] <=> Sulfite [cytosol]. t_Sulfite, no gene assigned.
- N2 [boundary] <=> N2 [cytosol]. t_Nitrogen, no gene assigned.
- 3 methymenaquinol 7 [cytosol] + 2 H+ [extracellular] + Nitrite [extracellular] => 3 methylmenaquinone 7 [cytosol] + NH3 [extracellular] + 2 H2O [extracellular]. Nitrite Reductase (EC 1.7.2.2), no gene assigned.
- NADH [cytosol] + 5 H+ [cytosol] + methylmenaquinone 7 [cytosol] => NAD [cytosol] + methymenaquinol 7 [cytosol] + 4 H+ [extracellularC]. NADH dehydrogenase (methylmenaquinone-7 & 4 protons) (EC 1.6.5.3), no gene assigned.